L_lactis_310 (DriesClose/Validation-PaRMMoSaHN): 2-oxoglutarate decarboxylation to succinyl-CoA
Organism: an organism or community that the file does not name
9 reactions and 5 genes.

reaction | equation | compartment | EC | gene rule | PMID
pyruvate:NAD+ 2-oxidoreductase (CoA-acetylating) | Pyruvate + NAD + CoA => CO2 + NADH + Acetyl-CoA | cytosol | 1.8.1.4, 1.6.4.3 | (MAHDIM_00660 and MAHDIM_00665) or MAHDIM_00650 or MAHDIM_00655 or MAHDIM_11785 | -
glycine synthase | NAD + Glycine + Tetrahydrofolate => CO2 + NADH + NH3 + 5-10-Methylenetetrahydrofolate | cytosol | 1.8.1.4, 1.6.4.3 | MAHDIM_00650 or MAHDIM_11785 | -
Dihydrolipoamide:NAD+ oxidoreductase | NAD + Dihydrolipoamide <=> H+ + NADH + Lipoamide | cytosol | 1.8.1.4, 1.6.4.3 | MAHDIM_00650 or MAHDIM_11785 | -
2-oxoadipate dehydrogenase complex | H+ + NAD + CoA + 2-Oxoadipate => CO2 + NADH + Glutaryl-CoA | cytosol | 1.8.1.4, 1.6.4.3 | MAHDIM_00650 or MAHDIM_00655 or MAHDIM_11785 | -
Glutaryl-CoA:dihydrolipoamide S-succinyltransferase | Dihydrolipoamide + Glutaryl-CoA <=> H+ + CoA + S-Glutaryldihydrolipoamide | cytosol | 2.3.1.61 | MAHDIM_00655 | -
dihydrolipoylprotein:NAD+ oxidoreductase | NAD + Dihydrolipolprotein <=> H+ + NADH + Lipoylprotein | cytosol | 1.8.1.4, 1.6.4.3 | MAHDIM_00650 or MAHDIM_11785 | -
2-Oxoglutarate dehydrogenase complex | NAD + 2-Oxoglutarate + CoA => CO2 + NADH + Succinyl-CoA | cytosol | 1.8.1.4, 1.6.4.3 | MAHDIM_00650 or MAHDIM_00655 or MAHDIM_11785 | -
succinyl-CoA:enzyme N6-(dihydrolipoyl)lysine S-succinyltransferase | Succinyl-CoA + Dihydrolipoamide <=> CoA + S-Succinyldihydrolipoamide | cytosol | 2.3.1.61 | MAHDIM_00655 | -
enzyme N6-(dihydrolipoyl)lysine:NAD+ oxidoreductase | NAD + Dihydrolipoamide-E <=> H+ + NADH + Enzyme N6-(lipoyl)lysine | cytosol | 1.8.1.4, 1.6.4.3 | MAHDIM_00650 or MAHDIM_11785 | -

Genes: MAHDIM_00660, MAHDIM_00665, MAHDIM_00650, MAHDIM_00655, MAHDIM_11785